One subsystem of 342451.11 (emmamglass/PATHGENN), a genome-scale metabolic model of Staphylococcus saprophyticus subsp. saprophyticus ATCC 15305 = NCTC 7292: 15 reactions and 17 genes.
The model file names no subsystems; reactions are grouped by the subsystem or pathway that their identifiers have in BiGG, VMH, KEGG or MetaCyc, so a group may be only a fragment of its pathway.
Gene identifiers with a prefix, such as ssp:SSP0806, appear to be sequence matches in KEGG and can belong to other species.

1. CoA:apo-[acyl-carrier-protein] pantetheinephosphotransferase, EC 2.7.8.-, 2.7.8.7
   apo-ACP + CoA ⇌ Adenosine 3-5-bisphosphate + ACP  (cytosol)
   Genes: ssp:SSP0806

2. Acetolactate Synthase, EC 2.2.1.6
   2 Pyruvate + H+ → ALCTT + CO2  (cytosol)
   Genes: ssp:SSP0824 or ssp:SSP0823 or ssp:SSP0082

3. 2,3-Dihydroxy-3-Methylbutanoate:Nadp+ Oxidoreductase (Isomerizing), EC 1.1.1.86
   NADPH + H+ + ALCTT ⇌ NADP + 2,3-Dihydroxy-isovalerate  (cytosol)
   Genes: ssp:SSP0822

4. 2,3-Dihydroxy-3-methylbutanoate hydro-lyase, EC 4.2.1.9
   2,3-Dihydroxy-isovalerate → H2O + 3-Methyl-2-oxobutanoate  (cytosol)
   Genes: ssp:SSP0825 or ssp:SSP2293

5. 3-CH3-2-OXOBUTANOATE-OH-CH3-XFER-RXN, EC 2.1.2.11
   3-Methyl-2-oxobutanoate + 5-10-Methylenetetrahydrofolate + H2O ⇌ 2-Dehydropantoate + Tetrahydrofolate  (cytosol)
   Genes: ssp:SSP0154

6. (R)-Pantoate:NADP+ 2-oxidoreductase, EC 1.1.1.169
   Pantoate + NADP ⇌ NADPH + H+ + 2-Dehydropantoate  (cytosol)
   Genes: ssp:SSP0153 or seqo:SE1039_23980 or ssp:SSP0246

7. ATP:pantothenate 4'-phosphotransferase, EC 2.7.1.33, 2.7.1.34
   Pantetheine + ATP ⇌ Phosphopantetheine + ADP + H+  (cytosol)
   Genes: ssp:SSP0755

8. Dephospho-CoA nucleotidohydrolase, EC 3.6.1.9
   H2O + Dephospho-CoA ⇌ AMP + 2 H+ + Phosphopantetheine  (cytosol)
   Genes: cug:C1N91_03625

9. Pantetheine-Phosphate Adenylyltransferase, EC 2.7.7.3
   ATP + Phosphopantetheine → PPi + Dephospho-CoA  (cytosol)
   Genes: ssp:SSP1663

10. Dephospho-Coa Kinase, EC 2.7.1.24
   ATP + Dephospho-CoA → ADP + CoA + H+  (cytosol)
   Genes: amyb:BKN51_18170 or ssp:SSP1077

11. ATP:pantothenate 4'-phosphotransferase, EC 2.7.1.33
   N-Pantothenoylcysteine + ATP ⇌ ADP + H+ + (R)-4'-Phosphopantothenoyl-L-cysteine  (cytosol)
   Genes: ssp:SSP0755

12. N-[(R)-4'-Phosphopantothenoyl]-L-cysteine carboxy-lyase, EC 4.1.1.36
   (R)-4'-Phosphopantothenoyl-L-cysteine + H+ → Phosphopantetheine + CO2  (cytosol)
   Genes: ssp:SSP1560

13. ATP:pantothenate 4-phosphotransferase
   H2O [cytosol] + ATP [cytosol] + PAN [extracellular] → ADP [cytosol] + Phosphate [cytosol] + H+ [cytosol] + PAN [cytosol]

14. ATP:pantothenate 4'-phosphotransferase, EC 2.7.1.33
   ATP + PAN ⇌ ADP + H+ + 4-phosphopantothenate  (cytosol)
   Genes: ssp:SSP0755

15. (R)-4'-Phosphopantothenate:L-Cysteine Ligase, EC 6.3.2.5
   4-phosphopantothenate + CTP + L-Cysteine → PPi + CMP + 2 H+ + (R)-4'-Phosphopantothenoyl-L-cysteine  (cytosol)
   Genes: ssp:SSP1560

Subsystem: Pantothenate and CoA biosynthesis